Peptide metabolism in Cutibacterium acnes HL013PA1
Subsystem of AGORA2 Cutibacterium acnes HL013PA1, a genome-scale metabolic model of Cutibacterium acnes HL013PA1, version 2.01. It holds 18 reactions and 5 genes.

1. Hydrolysis of L-alanyl-L-aspartate (ALAASP1c), EC 3.4.11.23
   L-alanyl-L-aspartate + H2O <-> L-alanine + L-aspartate  (cytosol)
   Genes: (HMPREF9567_RS00350 or HMPREF9567_RS03935) or HMPREF9567_RS04070 or (HMPREF9567_RS02870 or HMPREF9567_RS02875) or (HMPREF9567_RS02870 or HMPREF9567_RS02875)

2. Hydrolysis of L-alanyl-L-glutamine (ALAGLN1c), EC 3.4.11.23
   L-alanyl-L-glutamine + H2O <-> L-alanine + L-glutamine  (cytosol)
   Genes: (HMPREF9567_RS03935 or HMPREF9567_RS00350) or HMPREF9567_RS04070 or (HMPREF9567_RS02875 or HMPREF9567_RS02870) or (HMPREF9567_RS02875 or HMPREF9567_RS02870)

3. Hydrolysis of L-alanyl-L-glutamate (ALAGLU1c), EC 3.4.11.23
   L-alanyl-L-glutamate + H2O <-> L-alanine + L-glutamate  (cytosol)
   Genes: (HMPREF9567_RS03935 or HMPREF9567_RS00350) or HMPREF9567_RS04070 or (HMPREF9567_RS02870 or HMPREF9567_RS02875) or (HMPREF9567_RS02875 or HMPREF9567_RS02870)

4. Hydrolysis of L-alanylglycine (ALAGLY1c), EC 3.4.11.23
   L-alanylglycine + H2O <-> L-alanine + Glycine  (cytosol)
   Genes: (HMPREF9567_RS03935 or HMPREF9567_RS00350) or HMPREF9567_RS04070 or (HMPREF9567_RS02875 or HMPREF9567_RS02870) or (HMPREF9567_RS02870 or HMPREF9567_RS02875)

5. Hydrolysis of L-alanyl-L-histidine (ALAHIS1c), EC 3.4.11.23
   L-alanyl-L-histidine + H2O <-> L-alanine + L-histidine  (cytosol)
   Genes: (HMPREF9567_RS00350 or HMPREF9567_RS03935) or HMPREF9567_RS04070 or (HMPREF9567_RS02875 or HMPREF9567_RS02870) or (HMPREF9567_RS02870 or HMPREF9567_RS02875)

6. Hydrolysis of L-alanyl-L-leucine (ALALEU1c), EC 3.4.11.23
   L-alanyl-L-leucine + H2O <-> L-alanine + L-leucine  (cytosol)
   Genes: (HMPREF9567_RS03935 or HMPREF9567_RS00350) or HMPREF9567_RS04070 or (HMPREF9567_RS02870 or HMPREF9567_RS02875) or (HMPREF9567_RS02870 or HMPREF9567_RS02875)

7. Hydrolysis of L-alanyl-L-threonine (ALATHR1c), EC 3.4.11.23
   L-alanyl-L-threonine + H2O <-> L-alanine + L-threonine  (cytosol)
   Genes: (HMPREF9567_RS00350 or HMPREF9567_RS03935) or HMPREF9567_RS04070 or (HMPREF9567_RS02870 or HMPREF9567_RS02875) or (HMPREF9567_RS02875 or HMPREF9567_RS02870)

8. Hydrolysis of L-methionyl-L-alanine (METALA1c), EC 3.4.11.23
   H2O + L-methionyl-L-alanine <-> L-alanine + L-methionine  (cytosol)
   Genes: (HMPREF9567_RS00350 or HMPREF9567_RS03935) or HMPREF9567_RS04070 or (HMPREF9567_RS02875 or HMPREF9567_RS02870) or (HMPREF9567_RS02875 or HMPREF9567_RS02870)

9. Hydrolysis of Glycyl-L-methionine (GLYMET1c), EC 3.4.11.23
   Glycyl-L-methionine + H2O <-> Glycine + L-methionine  (cytosol)
   Genes: (HMPREF9567_RS03935 or HMPREF9567_RS00350) or HMPREF9567_RS04070 or (HMPREF9567_RS02870 or HMPREF9567_RS02875) or (HMPREF9567_RS02875 or HMPREF9567_RS02870)

10. Hydrolysis of Glycyl-L-asparagine (GLYASN1c), EC 3.4.11.23
   Glycyl-L-asparagine + H2O <-> L-asparagine + Glycine  (cytosol)
   Genes: (HMPREF9567_RS03935 or HMPREF9567_RS00350) or HMPREF9567_RS04070 or (HMPREF9567_RS02870 or HMPREF9567_RS02875) or (HMPREF9567_RS02875 or HMPREF9567_RS02870)

11. Hydrolysis of Glycyl-L-aspartate (GLYASP1c), EC 3.4.11.23
   Glycyl-L-aspartate + H2O <-> L-aspartate + Glycine  (cytosol)
   Genes: (HMPREF9567_RS00350 or HMPREF9567_RS03935) or HMPREF9567_RS04070 or (HMPREF9567_RS02870 or HMPREF9567_RS02875) or (HMPREF9567_RS02875 or HMPREF9567_RS02870)

12. Hydrolysis of Glycyl-L-glutamine (GLYGLN1c), EC 3.4.11.23
   Glycyl-L-glutamine + H2O <-> L-glutamine + Glycine  (cytosol)
   Genes: (HMPREF9567_RS00350 or HMPREF9567_RS03935) or HMPREF9567_RS04070 or (HMPREF9567_RS02870 or HMPREF9567_RS02875) or (HMPREF9567_RS02875 or HMPREF9567_RS02870)

13. Hydrolysis of Glycyl-L-glutamate (GLYGLU1c), EC 3.4.11.23
   Glycyl-L-glutamate + H2O <-> L-glutamate + Glycine  (cytosol)
   Genes: (HMPREF9567_RS00350 or HMPREF9567_RS03935) or HMPREF9567_RS04070 or (HMPREF9567_RS02875 or HMPREF9567_RS02870) or (HMPREF9567_RS02870 or HMPREF9567_RS02875)

14. Hydrolysis of Glycylleucine (GLYLEUHYDROc), EC 3.4.11.2
   Glycylleucine + H2O <-> Glycine + L-leucine  (cytosol)
   Genes: (HMPREF9567_RS00350 or HMPREF9567_RS03935) or HMPREF9567_RS04070 or (HMPREF9567_RS02870 or HMPREF9567_RS02875) or (HMPREF9567_RS02870 or HMPREF9567_RS02875)

15. Hydrolysis of Glycylphenylalanine (GLYPHEHYc), EC 3.4.11.2
   Glycylphenylalanine + H2O <-> Glycine + L-phenylalanine  (cytosol)
   Genes: (HMPREF9567_RS00350 or HMPREF9567_RS03935) or HMPREF9567_RS04070 or (HMPREF9567_RS02870 or HMPREF9567_RS02875) or (HMPREF9567_RS02870 or HMPREF9567_RS02875)

16. Hydrolysis of Prolylglycine (GLYPROPRO1c), EC 3.4.13.18
   Glycylproline + H2O <-> Glycine + L-proline  (cytosol)
   Genes: (HMPREF9567_RS00350 or HMPREF9567_RS03935) or HMPREF9567_RS04070 or (HMPREF9567_RS02875 or HMPREF9567_RS02870) or (HMPREF9567_RS02870 or HMPREF9567_RS02875)

17. Hydrolysis of Glycyl-L-tyrosine (GLYTYR1c), EC 3.4.11.23
   Glycyl-L-tyrosine + H2O <-> Glycine + L-tyrosine  (cytosol)
   Genes: (HMPREF9567_RS03935 or HMPREF9567_RS00350) or HMPREF9567_RS04070 or (HMPREF9567_RS02875 or HMPREF9567_RS02870) or (HMPREF9567_RS02875 or HMPREF9567_RS02870)

18. Gly-Cys aminopeptidase (AMPTASEGC)
   Gly-Cys + H2O -> L-cysteine + Glycine  (cytosol)
   Genes: (HMPREF9567_RS03935 or HMPREF9567_RS00350) or HMPREF9567_RS04070 or (HMPREF9567_RS02875 or HMPREF9567_RS02870) or (HMPREF9567_RS02870 or HMPREF9567_RS02875)

Genes: HMPREF9567_RS00350, HMPREF9567_RS03935, HMPREF9567_RS04070, HMPREF9567_RS02870, HMPREF9567_RS02875